Citric acid cycle in Salmonella enterica subsp enterica serovar Enteritidis str 648901 6 18
Subsystem of AGORA2 Salmonella enterica subsp enterica serovar Enteritidis str 648901 6 18, a genome-scale metabolic model of Salmonella enterica subsp enterica serovar Enteritidis str 648901 6 18, version 2.01. It holds 23 reactions and 37 genes.

reaction | equation | compartment | EC | gene rule | PMID
ACONTa: aconitase (half-reaction A, Citrate hydro-lyase) | Citrate <=> cis-Aconitate + Water | cytosol | 4.2.1.3 | SEEE1616_RS34930 | -
ACONTb: aconitase (half-reaction B, Isocitrate hydro-lyase) | cis-Aconitate + Water <=> Isocitrate | cytosol | 4.2.1.3 | SEEE1616_RS34930 | -
ICDHxi: isocitrate dehydrogenase NAD irreversible | Isocitrate + Nicotinamide adenine dinucleotide => 2-Oxoglutarate + Carbon dioxide + Nicotinamide adenine dinucleotide - reduced | cytosol | - | - | -
r0163c: 2-oxoglutarate dehydrogenase | 2-Oxoglutarate + proton + Thiamine diphosphate => 3-Carboxy-1-hydroxypropyl-ThPP + Carbon dioxide | cytosol | 1.2.4.2 | 984230.3.1704_11.peg or 984230.3.1705_12.peg or 984230.3.2043_13.peg | -
3CARLPDH: 3-Carboxy-1-hydroxypropyl-ThPP:lipoamide | 3-Carboxy-1-hydroxypropyl-ThPP + lipoamide <=> S-Succinyldihydrolipoamide + Thiamine diphosphate | cytosol | 1.2.4.2 | 984230.3.1704_11.peg or 984230.3.1705_12.peg or 984230.3.2043_13.peg | -
ICDHy: Isocitrate Dehydrogenase (NADP) | Isocitrate + Nicotinamide adenine dinucleotide phosphate => 2-Oxoglutarate + Carbon dioxide + Nicotinamide adenine dinucleotide phosphate - reduced | cytosol | 1.1.1.42 | 984230.3.4578_7.peg | -
ICL: Isocitrate lyase | Isocitrate => glyoxylate + Succinate | cytosol | 4.1.3.1 | 984230.3.2900_41.peg | -
SUCD1i: succinate dehydrogenase | Flavin adenine dinucleotide oxidized + Succinate => Flavin adenine dinucleotide reduced + Fumarate | cytosol | - | - | -
FRD2: fumarate reductase | Fumarate + Menaquinol 8 => Menaquinone 8 + Succinate | cytosol | 1.3.99.1 | 984230.3.3046_26.peg or 984230.3.3047_24.peg | -
SUCDimq: succinate dehydrogenase (irreversible) (menaquinone8) | Menaquinone 8 + Succinate => Fumarate + Menaquinol 8 | cytosol | - | 984230.3.1700_29.peg or 984230.3.1701_33.peg | -
FRD3: fumarate reductase | 2-Demethylmenaquinol 8 + Fumarate => 2-Demethylmenaquinone 8 + Succinate | cytosol | 1.3.99.1 | 984230.3.3046_26.peg or 984230.3.3047_24.peg | -
SUCDi: succinate dehydrogenase (irreversible) | Ubiquinone-8 + Succinate => Fumarate + Ubiquinol-8 | cytosol | 1.3.5.2 | 984230.3.1700_29.peg or 984230.3.1701_33.peg | -
FRD7: fumarate reductase | Fumarate + Ubiquinol-8 => Ubiquinone-8 + Succinate | cytosol | 1.3.99.1 | - | -
SUCOAS: succinyl-CoA synthetase (ADP-forming) | ATP + Coenzyme A + Succinate <=> ADP + hydrogenphosphate + Succinyl-CoA | cytosol | 6.2.1.5 | 984230.3.1706_21.peg or 984230.3.1707_20.peg | -
r0556ci: succinyl-CoA:enzyme N6-(dihydrolipoyl)lysine S-succinyltransferase, irreversible | dihydrolipoamide + Succinyl-CoA => S-Succinyldihydrolipoamide + Coenzyme A | cytosol | - | 984230.3.1704_11.peg or 984230.3.1705_12.peg or 984230.3.2043_13.peg | -
FUM: Fumarase | Fumarate + Water <=> L-malate | cytosol | 4.2.1.2 | 984230.3.2730_36.peg or 984230.3.2731_34.peg or 984230.3.3006_35.peg or 984230.3.3032_36.peg | -
MDH: Malate Dehydrogenase | L-malate + Nicotinamide adenine dinucleotide <=> proton + Nicotinamide adenine dinucleotide - reduced + Oxaloacetate | cytosol | 1.1.1.299, 1.1.1.37 | 984230.3.2306_38.peg or 984230.3.450_38.peg | -
OAACLi: ITP oxaloacetate carboxy lyase adding ITP phosphoenolpyruvate forming, irreversible | ITP(3-) + Oxaloacetate => Carbon dioxide + IDP(3-) + Phosphoenolpyruvate | cytosol | - | SEEE1616_RS30245 or WP_001575134.1 | -
OAASr: Oxaloacetate synthase, reversible | Citrate + Coenzyme A + proton <=> Acetyl-CoA + Water + Oxaloacetate | cytosol | 2.3.3.1, 2.3.3.3, 4.1.3.7 | 984230.3.1699.peg | -
PPCK: phosphoenolpyruvate carboxykinase | ATP + Oxaloacetate => ADP + Carbon dioxide + Phosphoenolpyruvate | cytosol | 4.1.1.49 | SEEE1616_RS29640 | -
ME1: malic enzyme (NAD) | L-malate + Nicotinamide adenine dinucleotide => Carbon dioxide + Nicotinamide adenine dinucleotide - reduced + Pyruvate | cytosol | 1.1.1.38 | WP_000447951.1 or SEEE1616_RS28140 | -
CITL: Citrate Lyase | Citrate => Acetate + Oxaloacetate | cytosol | 4.1.3.6 | (SEEE1616_RS44025 or SEEE1616_RS35540) or (SEEE1616_RS35545 or SEEE1616_RS28900) or (SEEE1616_RS44020 or SEEE1616_RS35535) | -
SUCD4: succinate dehyrdogenase | Flavin adenine dinucleotide reduced + Ubiquinone-8 <=> Flavin adenine dinucleotide oxidized + Ubiquinol-8 | cytosol | 1.3.99.1 | ((SEEE1616_RS45700 or WP_000775561.1 or SEEE1616_RS44715) and (SEEE1616_RS44710 or SEEE1616_RS45705)) or SEEE1616_RS44725 or SEEE1616_RS44720 | -

Genes: 984230.3.1704_11.peg, 984230.3.1705_12.peg, 984230.3.2043_13.peg, SEEE1616_RS34930, SEEE1616_RS44025, SEEE1616_RS35540, SEEE1616_RS35545, SEEE1616_RS28900, SEEE1616_RS44020, SEEE1616_RS35535, 984230.3.3046_26.peg, 984230.3.3047_24.peg, 984230.3.2730_36.peg, 984230.3.2731_34.peg, 984230.3.3006_35.peg, 984230.3.3032_36.peg, 984230.3.4578_7.peg, 984230.3.2900_41.peg, 984230.3.2306_38.peg, 984230.3.450_38.peg, WP_000447951.1, SEEE1616_RS28140, SEEE1616_RS30245, WP_001575134.1, 984230.3.1699.peg, SEEE1616_RS29640, SEEE1616_RS45700, WP_000775561.1, SEEE1616_RS44715, SEEE1616_RS44710, SEEE1616_RS45705, SEEE1616_RS44725, SEEE1616_RS44720, 984230.3.1700_29.peg, 984230.3.1701_33.peg, 984230.3.1706_21.peg, 984230.3.1707_20.peg